Psychrobacter_sp_S40_bc35_testmultiplegenomes (TheMEMOLab/SalmonMicrobialGenomeAtlas_SMGA): Alanine, aspartate and glutamate metabolism
Organism: an organism or community that the file does not name
17 reactions and 33 genes.
The model file names no subsystems; reactions are grouped by the subsystem or pathway that their identifiers have in BiGG, VMH, KEGG or MetaCyc, so a group may be only a fragment of its pathway.

- 2 ATP + H2O + CO2 + Ammonium -> 3 H+ + 2 ADP + Phosphate + Carbamoyl phosphate in the cytosol. Carbon dioxide ammonia ligase ADP forming carbamate phosphorylating (EC 6.3.4.16, 6.3.4.16-), encoded by Psychrobacter_sp._S40_bc35__testmultiplegenomes.RAST.CDS.185.
- H2O + L-Asparagine -> Ammonium + L-Aspartate in the cytosol. L Asparagine amidohydrolase (EC 3.5.1.1, 3.5.1.38), encoded by Psychrobacter_sp._S40_bc35__testmultiplegenomes.RAST.CDS.2937.
- 2-Oxoglutarate + L-Aspartate <-> L-Glutamate + Oxaloacetate in the cytosol. L Aspartate 2 oxoglutarate aminotransferase (EC 2.6.1.1), encoded by Psychrobacter_sp._S40_bc35__testmultiplegenomes.RAST.CDS.2672 or Psychrobacter_sp._S40_bc35__testmultiplegenomes.RAST.CDS.2644 or (Psychrobacter_sp._S40_bc35__testmultiplegenomes.RAST.CDS.2042 or Psychrobacter_sp._S40_bc35__testmultiplegenomes.RAST.CDS.2798).
- NADP+ + 2 L-Glutamate <-> H+ + NADPH + 2-Oxoglutarate + L-Glutamine in the cytosol. L Glutamate NADP plus oxidoreductase transaminating (EC 1.4.1.13), encoded by (Psychrobacter_sp._S40_bc35__testmultiplegenomes.RAST.CDS.544 or Psychrobacter_sp._S40_bc35__testmultiplegenomes.RAST.CDS.545) and Psychrobacter_sp._S40_bc35__testmultiplegenomes.RAST.CDS.543.
- H2O + NAD+ + L-Glutamate <-> H+ + Ammonium + NADH + 2-Oxoglutarate in the cytosol. L glutamate NAD plus oxidoreductase deaminating (EC 1.4.1.2, 1.4.1.3, 1.4.1.4), encoded by Psychrobacter_sp._S40_bc35__testmultiplegenomes.RAST.CDS.2511.
- H2O + NADP+ + L-Glutamate <-> H+ + Ammonium + NADPH + 2-Oxoglutarate in the cytosol. L Glutamate NADP plus oxidoreductase deaminating (EC 1.4.1.3, 1.4.1.4), encoded by (Psychrobacter_sp._S40_bc35__testmultiplegenomes.RAST.CDS.544 or Psychrobacter_sp._S40_bc35__testmultiplegenomes.RAST.CDS.545) or Psychrobacter_sp._S40_bc35__testmultiplegenomes.RAST.CDS.543 or Psychrobacter_sp._S40_bc35__testmultiplegenomes.RAST.CDS.251.
- 2-Oxoglutarate + L-Alanine <-> Pyruvate + L-Glutamate in the cytosol. L Alanine 2 oxoglutarate aminotransferase (EC 2.6.1.2), encoded by Psychrobacter_sp._S40_bc35__testmultiplegenomes.RAST.CDS.2021 or Psychrobacter_sp._S40_bc35__testmultiplegenomes.RAST.CDS.2022.
- ATP + Ammonium + L-Glutamate -> H+ + ADP + Phosphate + L-Glutamine in the cytosol. L Glutamate ammonia ligase ADP forming (EC 6.3.1.2), encoded by Psychrobacter_sp._S40_bc35__testmultiplegenomes.RAST.CDS.2450 or Psychrobacter_sp._S40_bc35__testmultiplegenomes.RAST.CDS.2451.
- H2O + L-Glutamine -> Ammonium + L-Glutamate in the cytosol. L Glutamine amidohydrolase (EC 3.5.1.2, 3.5.1.38, 6.3.5.4), encoded by Psychrobacter_sp._S40_bc35__testmultiplegenomes.RAST.CDS.2109 or Psychrobacter_sp._S40_bc35__testmultiplegenomes.RAST.CDS.2184 or Psychrobacter_sp._S40_bc35__testmultiplegenomes.RAST.CDS.1410 or Psychrobacter_sp._S40_bc35__testmultiplegenomes.RAST.CDS.2185.
- 2 H2O + NADP+ + 1-Pyrroline-5-carboxylate <-> H+ + NADPH + L-Glutamate in the cytosol. S 1 pyrroline 5 carboxylate NADP plus oxidoreductase (EC 1.5.1.12), encoded by Psychrobacter_sp._S40_bc35__testmultiplegenomes.RAST.CDS.2765 or Psychrobacter_sp._S40_bc35__testmultiplegenomes.RAST.CDS.2763 or Psychrobacter_sp._S40_bc35__testmultiplegenomes.RAST.CDS.2764.
- L-Glutamine + D-Fructose 6-phosphate <-> L-Glutamate + D-Glucosamine 6-phosphate in the cytosol. L glutamine D fructose 6 phosphate isomerase deaminating (EC 2.6.1.16), encoded by Psychrobacter_sp._S40_bc35__testmultiplegenomes.RAST.CDS.852 or Psychrobacter_sp._S40_bc35__testmultiplegenomes.RAST.CDS.851.
- 2-Oxoglutarate + 4-Aminobutanoate <-> L-Glutamate + Succinic semialdehyde in the cytosol. 4 aminobutanoate 2 oxoglutarate aminotransferase (EC 2.6.1.19), encoded by Psychrobacter_sp._S40_bc35__testmultiplegenomes.RAST.CDS.2175.
- H2O + NAD+ + Succinic semialdehyde -> 2 H+ + NADH + Succinate in the cytosol. Succinate semialdehyde NAD plus oxidoreductase (EC 1.2.1.16, 1.2.1.24), encoded by Psychrobacter_sp._S40_bc35__testmultiplegenomes.RAST.CDS.2177 or Psychrobacter_sp._S40_bc35__testmultiplegenomes.RAST.CDS.164.
- H2O + NADP+ + Succinic semialdehyde -> 2 H+ + NADPH + Succinate in the cytosol. Succinate semialdehyde NADP plus oxidoreductase (EC 1.2.1.16, 1.2.1.79), encoded by Psychrobacter_sp._S40_bc35__testmultiplegenomes.RAST.CDS.2173 or Psychrobacter_sp._S40_bc35__testmultiplegenomes.RAST.CDS.2174 or Psychrobacter_sp._S40_bc35__testmultiplegenomes.RAST.CDS.2172.
- H2O + O2 + L-Aspartate -> Hydrogen peroxide + Ammonium + Oxaloacetate in the cytosol. L Aspartic acid oxygen oxidoreductase deaminating (EC 1.4.3.16, 1.4.3.2), encoded by Psychrobacter_sp._S40_bc35__testmultiplegenomes.RAST.CDS.1838.
- ATP + L-Aspartate + L-Citrulline -> 2 H+ + Diphosphate + AMP + N(omega)-(L-Arginino)succinate in the cytosol. L Citrulline L aspartate ligase AMP forming (EC 6.3.4.5), encoded by Psychrobacter_sp._S40_bc35__testmultiplegenomes.RAST.CDS.172.
- N(omega)-(L-Arginino)succinate <-> Fumarate + L-Arginine in the cytosol. 2 Nomega L argininosuccinate arginine lyase fumarate forming (EC 4.3.2.1), encoded by Psychrobacter_sp._S40_bc35__testmultiplegenomes.RAST.CDS.1126.